Glycolysis / Gluconeogenesis in Lachnospiraceae bacterium hRUG904 / Clostridiales bacterium RUG495 / [Clostridium] sp. CAG:127 (metagenomic species pangenome msp_0039)
Subsystem of Gut microbiome atlas model msp_0039, a genome-scale metabolic model of Lachnospiraceae bacterium hRUG904 / Clostridiales bacterium RUG495 / [Clostridium] sp. CAG:127 (metagenomic species pangenome msp_0039). It holds 20 reactions.
The model file names no subsystems; reactions are grouped by the subsystem or pathway that their identifiers have in BiGG, VMH, KEGG or MetaCyc, so a group may be only a fragment of its pathway.

- ATP + CoA + Acetate + H+ → PPi + AMP + Acetyl-CoA in the cytosol. Acetate:CoA ligase (AMP-forming) (EC 6.2.1.1), no gene assigned.
- Acetyl-CoA + Dihydrolipoamide ⇌ CoA + S-Acetyldihydrolipoamide in the cytosol. acetyl-CoA:enzyme N6-(dihydrolipoyl)lysine S-acetyltransferase (EC 2.3.1.12), no gene assigned.
- ATP + Oxaloacetate + H+ → ADP + CO2 + Phosphoenolpyruvate in the cytosol. ATP:oxaloacetate carboxy-lyase (transphosphorylating) (EC 4.1.1.49), no gene assigned.
- ADP + Phosphoenolpyruvate → ATP + Pyruvate in the cytosol. ATP:pyruvate O2-phosphotransferase (EC 2.7.1.40), no gene assigned.
- Pyruvate + TPP + H+ → CO2 + 2-Hydroxyethyl-ThPP in the cytosol. pyruvate:thiamin diphosphate acetaldehydetransferase (EC 1.2.4.1, 2.2.1.6, 4.1.1.1), no gene assigned.
- NADH + Pyruvate + H+ → NAD + L-Lactate in the cytosol. (S)-Lactate:NAD+ oxidoreductase (EC 1.1.1.27), no gene assigned.
- CoA + Pyruvate + 2 Oxidizedferredoxin → CO2 + Acetyl-CoA + 2 H+ + 2 Reducedferredoxin in the cytosol. pyruvate:ferredoxin 2-oxidoreductase (CoA-acetylating) (EC 1.2.7.1), no gene assigned.
- 2-Phospho-D-glycerate ⇌ H2O + Phosphoenolpyruvate in the cytosol. 2-Phospho-D-glycerate hydro-lyase (EC 4.2.1.11), no gene assigned.
- NAD + Ethanol ⇌ NADH + H+ + Acetaldehyde in the cytosol. Ethanol:NAD+ oxidoreductase (EC 1.1.1.1, 1.1.1.71), no gene assigned.
- Glucose-1-phosphate ⇌ D-glucose-6-phosphate in the cytosol. alpha-D-Glucose 1-phosphate 1,6-phosphomutase (EC 5.4.2.2, 5.4.2.5), no gene assigned.
- D-glucose-6-phosphate ⇌ beta-D-Glucose 6-phosphate in the cytosol. alpha-D-Glucose 6-phosphate ketol-isomerase (EC 5.1.3.15, 5.3.1.9), no gene assigned.
- beta-D-Glucose 6-phosphate ⇌ D-fructose-6-phosphate in the cytosol. beta-D-Glucose 6-phosphate ketol-isomerase (EC 5.3.1.9), no gene assigned.
- Glyceraldehyde3-phosphate ⇌ Glycerone-phosphate in the cytosol. D-Glyceraldehyde-3-phosphate ketol-isomerase (EC 5.3.1.1), no gene assigned.
- NAD + Phosphate + Glyceraldehyde3-phosphate ⇌ NADH + 1,3-Bisphospho-D-glycerate in the cytosol. D-Glyceraldehyde-3-phosphate:NAD+ oxidoreductase(phosphorylating) (EC 1.2.1.12, 1.2.1.13, 1.2.1.59), no gene assigned.
- ADP + 1,3-Bisphospho-D-glycerate → ATP + H+ + 3-Phosphoglycerate in the cytosol. ATP:3-phospho-D-glycerate 1-phosphotransferase (EC 2.7.2.3), no gene assigned.
- 2-Phospho-D-glycerate ⇌ 3-Phosphoglycerate in the cytosol. 2-Phospho-D-glycerate 2,3-phosphomutase (EC 5.4.2.1, 5.4.2.4), no gene assigned.
- D-Glucose ⇌ beta-D-Glucose in the cytosol. alpha-D-Glucose 1-epimerase (EC 5.1.3.3), no gene assigned.
- ATP + beta-D-Glucose → ADP + beta-D-Glucose 6-phosphate in the cytosol. ATP:D-glucose 6-phosphotransferase (EC 2.7.1.1, 2.7.1.2), no gene assigned.
- H2O + Arbutin-6P → Quinol + beta-D-Glucose 6-phosphate in the cytosol. Arbutin 6-phosphate glucohydrolase (EC 3.2.1.86), no gene assigned.
- H2O + Salicin-6P → beta-D-Glucose 6-phosphate + Saligenin in the cytosol. Salicin 6-phosphate glucohydrolase (EC 3.2.1.86), no gene assigned.